Methanobrevibacter_smithii_ATCC_35061_SEED_model (Waschina/gapseqEval): Thiamine metabolism
Organism: Methanobrevibacter smithii ATCC 35061
6 reactions and 4 genes.
The model file names no subsystems; reactions are grouped by the subsystem or pathway that their identifiers have in BiGG, VMH, KEGG or MetaCyc, so a group may be only a fragment of its pathway.

1. ATP:4-amino-5-hydroxymethyl-2-methylpyrimidine 5-phosphotransferase, EC 2.7.1.49
   ATP + Toxopyrimidine <=> ADP + H+ + 4-Amino-5-phosphomethyl-2-methylpyrimidine  (cytosol_0)
   Genes: fig|420247.28.peg.292

2. ATP:4-amino-2-methyl-5-phosphomethylpyrimidine phosphotransferase, EC 2.7.4.7
   ATP + H+ + 4-Amino-5-phosphomethyl-2-methylpyrimidine <=> ADP + 4-Amino-2-methyl-5-diphosphomethylpyrimidine  (cytosol_0)
   Genes: fig|420247.28.peg.292

3. 2 methyl 4 amino 5 hydroxymethylpyrimidine diphosphate 4 methyl 5 2 phosphoethyl thiazole 2 methyl 4 aminopyridine 5 methenyltransferase, EC 2.5.1.3
   4-Methyl-5--2-phosphoethyl-thiazole + 4-Amino-2-methyl-5-diphosphomethylpyrimidine <=> PPi + Thiamine phosphate  (cytosol_0)
   Genes: fig|420247.28.peg.913

4. ATP:thiamin-phosphate phosphotransferase, EC 2.7.4.16
   ATP + H+ + Thiamine phosphate <=> ADP + TPP  (cytosol_0)
   Genes: fig|420247.28.peg.1281

5. ATP:4-methyl-5-(2-hydroxyethyl)-thiazole 2-phosphotransferase, EC 2.7.1.50
   ATP + 4-Methyl-5--2-hydroxyethyl-thiazole <=> ADP + H+ + 4-Methyl-5--2-phosphoethyl-thiazole  (cytosol_0)
   Genes: fig|420247.28.peg.912

6. 1-Deoxy-D-xylulose-5-phosphate pyruvate-lyase (carboxylating), EC 2.2.1.7
   Glyceraldehyde3-phosphate + Pyruvate + H+ => CO2 + 1-deoxy-D-xylulose5-phosphate  (cytosol_0)
   Genes: unknown gene

Genes: fig|420247.28.peg.913, fig|420247.28.peg.292, fig|420247.28.peg.912, fig|420247.28.peg.1281